One subsystem of Hyphomicrobium-nitrativorans (paromita98/RECONSTRUCTION-OF-GENOME-SCALE-METABOLIC-MODEL), a genome-scale metabolic model of Hyphomicrobium nitrativorans: 29 reactions and 7 genes.

1. 2,5-dioxopentanoate:NADP+ 5-oxidoreductase, EC 1.2.1.3, 1.1.1.70
   H2O + NADP + 2,5-Dioxopentanoate ⇌ 2 H+ + 2-Oxoglutarate + NADPH  (cytosol)
   Genes: NC_022997_1_1481187_1479733 or NC_022997_1_2173854_2172439 or NC_022997_1_2432371_2430950 or NC_022997_1_2652127_2653641
   KEGG R00264; MetaNetX MNXR106443

2. Acetaldehyde:NAD+ oxidoreductase, EC 1.2.1.3, 1.1.1.70
   H2O + NAD + Acetaldehyde → 2 H+ + NADH + Acetate  (cytosol)
   Genes: NC_022997_1_1481145_1479736 or NC_022997_1_2173845_2172439 or NC_022997_1_2432371_2430950 or NC_022997_1_2652127_2653641
   KEGG R00710; MetaNetX MNXR95749

3. 3-aminopropanal:NAD+ oxidoreductase, EC 1.2.1.3, 1.1.1.70
   2 H+ + NADH + beta-Alanine ⇌ H2O + NAD + 3-Aminopropanal  (cytosol)
   Genes: NC_022997_1_1481145_1479736 or NC_022997_1_2173845_2172439 or NC_022997_1_2432371_2430950 or NC_022997_1_2652127_2653641
   KEGG R00904; MetaNetX MNXR95748

4. Putrescine:oxygen oxidoreductase (deaminating), EC 1.4.3.22
   H2O + O2 + Putrescine → H2O2 + NH3 + 4-Aminobutanal  (cytosol)
   KEGG R01151; MetaNetX MNXR103334

5. 4-Aminobutyraldehyde:NAD+ oxidoreductase, EC 1.2.1.3, 1.1.1.70
   H2O + NADP + 4-Aminobutanal → 2 H+ + NADPH + GABA  (cytosol)
   Genes: NC_022997_1_1481145_1479736 or NC_022997_1_2173845_2172439 or NC_022997_1_2432371_2430950 or NC_022997_1_2652127_2653641
   KEGG R01986; MetaNetX MNXR94991

6. 4-aminobutanal:NAD+ 1-oxidoreductase, EC 1.2.1.3, 1.1.1.70
   H2O + NAD + 4-Aminobutanal → 2 H+ + NADH + GABA  (cytosol)
   Genes: NC_022997_1_1481145_1479736 or NC_022997_1_2173845_2172439 or NC_022997_1_2432371_2430950 or NC_022997_1_2652127_2653641
   KEGG R02549; MetaNetX MNXR95191

7. D-Glyceraldehyde:NAD+ oxidoreductase, EC 1.2.1.3, 1.1.1.70
   H2O + NAD + D-Glyceraldehyde → 2 H+ + NADH + Glycerate  (cytosol)
   Genes: NC_022997_1_1481145_1479736 or NC_022997_1_2173845_2172439 or NC_022997_1_2432371_2430950 or NC_022997_1_2652127_2653641
   KEGG R01752; MetaNetX MNXR100310

8. 1H-Imidazole-4-ethanamine:oxygen oxidoreductase (deaminating) (copper-containing), EC 1.4.3.22
   H2O + O2 + Histamine → H2O2 + NH3 + Imidazole acetaldehyde  (cytosol)
   KEGG R02150; MetaNetX MNXR95850

9. Imidazole acetaldehyde:NAD+ oxidoreductase, EC 1.2.1.3, 1.1.1.70
   H2O + NAD + Imidazole acetaldehyde ⇌ 2 H+ + NADH + 4-Imidazoleacetate  (cytosol)
   Genes: NC_022997_1_1481145_1479736 or NC_022997_1_2173845_2172439 or NC_022997_1_2432371_2430950 or NC_022997_1_2652127_2653641
   KEGG R04065; MetaNetX MNXR95745

10. S-Adenosyl-L-methionine:histamine N-tele-methyltransferase, EC 2.1.1.8
   S-Adenosyl-L-methionine + Histamine ⇌ H+ + S-Adenosyl-homocysteine + 3-Methylhistamine  (cytosol)
   KEGG R02155; MetaNetX MNXR104271

11. Tryptamine:oxygen oxidoreductase(deaminating)(flavin-containing), EC 1.4.3.4, 1.4.3.9
   H2O + O2 + Tryptamine → H2O2 + NH3 + Indoleacetaldehyde  (cytosol)
   KEGG R02173; MetaNetX MNXR104952

12. Indole-3-acetaldehyde:NAD+ oxidoreductase, EC 1.2.1.3, 1.1.1.70
   H2O + NAD + Indoleacetaldehyde ⇌ 2 H+ + NADH + Indoleacetate  (cytosol)
   Genes: NC_022997_1_1481145_1479736 or NC_022997_1_2173845_2172439 or NC_022997_1_2432371_2430950 or NC_022997_1_2652127_2653641
   KEGG R02678; MetaNetX MNXR95744

13. 2-Propyn-1-al:NAD+ oxidoreductase, EC 1.2.1.3, 1.1.1.70
   H2O + NAD + 2-Propyn-1-al ⇌ 2 H+ + NADH + Propynoate  (cytosol)
   Genes: NC_022997_1_1481145_1479736 or NC_022997_1_2173845_2172439 or NC_022997_1_2432371_2430950 or NC_022997_1_2652127_2653641
   KEGG R02940; MetaNetX MNXR107839

14. D-Glucuronolactone:NAD+ oxidoreductase, EC 1.2.1.3, 1.1.1.70
   2 H2O + NAD + Glucurone → 3 H+ + NADH + D-Glucarate  (cytosol)
   Genes: NC_022997_1_1481145_1479736 or NC_022997_1_2173845_2172439 or NC_022997_1_2432371_2430950 or NC_022997_1_2652127_2653641
   KEGG R02957; MetaNetX MNXR95753

15. primary-amine oxidase, EC 1.4.3.22
   H2O + O2 + 1,3-Propanediamine → H2O2 + NH3 + 3-Aminopropanal  (cytosol)
   KEGG R03139; MetaNetX MNXR107977

16. 4-Trimethylammoniobutanal:NAD+ 1-oxidoreductase, EC 1.2.1.3, 1.1.1.70
   H2O + NAD + 4-Trimethylammoniobutanal ⇌ 2 H+ + NADH + gamma-butyrobetaine  (cytosol)
   Genes: NC_022997_1_1481139_1479727 or NC_022997_1_2173845_2172439 or NC_022997_1_2432371_2430950 or NC_022997_1_2652127_2653641
   KEGG R03283; MetaNetX MNXR108074

17. 3,4-Dihydroxyphenylacetaldehyde:NAD+ oxidoreductase, EC 1.2.1.3, 1.1.1.70
   H2O + NAD + Protocatechuatealdehyde ⇌ 2 H+ + NADH + Homoprotocatechuate  (cytosol)
   Genes: NC_022997_1_1481139_1479727 or NC_022997_1_2173845_2172439 or NC_022997_1_2432371_2430950 or NC_022997_1_2652127_2653641
   KEGG R03300; MetaNetX MNXR94831

18. (S)-Methylmalonate semialdehyde:NAD+ oxidoreductase, EC 1.2.1.3, 1.1.1.70
   H2O + NAD + 3-Oxo-2-methylpropanoate ⇌ 2 H+ + NADH + Methylmalonate  (cytosol)
   Genes: NC_022997_1_1481145_1479736 or NC_022997_1_2173845_2172439 or NC_022997_1_2432371_2430950 or NC_022997_1_2652127_2653641

19. 3alpha,7alpha-Dihydroxy-5beta-cholestan-26-al:NAD+ oxidoreductase, EC 1.2.1.3, 1.1.1.70
   H2O + NAD + 3alpha,7alpha-Dihydroxy-5beta-cholestan-26-al ⇌ 2 H+ + NADH + 3alpha,7alpha-Dihydroxy-5beta-cholestanate  (cytosol)
   Genes: NC_022997_1_1481145_1479736 or NC_022997_1_2173845_2172439 or NC_022997_1_2432371_2430950 or NC_022997_1_2652127_2653641
   KEGG R04506; MetaNetX MNXR108934

20. 3,4-Dihydroxymandelaldehyde:NAD+ oxidoreductase, EC 1.2.1.3, 1.1.1.70
   H2O + NAD + 3,4-Dihydroxymandelaldehyde ⇌ 2 H+ + NADH + Dihydroxymandelic acid  (cytosol)
   Genes: NC_022997_1_1481145_1479736 or NC_022997_1_2173845_2172439 or NC_022997_1_2432371_2430950 or NC_022997_1_2652127_2653641
   KEGG R04882; MetaNetX MNXR109188

21. 3-Methoxy-4-hydroxyphenylglycolaldehyde:NAD+ oxidoreductase, EC 1.2.1.3, 1.1.1.70
   H2O + NAD + 3-Methoxy-4-hydroxyphenylglycolaldehyde ⇌ 2 H+ + NADH + Vanillylmandelic acid  (cytosol)
   Genes: NC_022997_1_1481145_1479736 or NC_022997_1_2173845_2172439 or NC_022997_1_2432371_2430950 or NC_022997_1_2652127_2653641
   KEGG R04891; MetaNetX MNXR109196

22. 5-Hydroxyindoleacetaldehyde:NAD+ oxidoreductase, EC 1.2.1.3, 1.1.1.70
   H2O + NAD + 5-Hydroxyindoleacetaldehyde ⇌ 2 H+ + NADH + 5-Hydroxyindoleacetate  (cytosol)
   Genes: NC_022997_1_1481145_1479736 or NC_022997_1_2173845_2172439 or NC_022997_1_2432371_2430950 or NC_022997_1_2652127_2653641
   KEGG R04903; MetaNetX MNXR109205

23. N4-Acetylaminobutanal:NAD+ oxidoreductase, EC 1.2.1.3, 1.1.1.70
   H2O + NAD + N4-Acetylaminobutanal ⇌ 2 H+ + NADH + 4-Acetamidobutanoate  (cytosol)
   Genes: NC_022997_1_1481145_1479736 or NC_022997_1_2173845_2172439 or NC_022997_1_2432371_2430950 or NC_022997_1_2652127_2653641
   KEGG R05050; MetaNetX MNXR101805

24. Chloroacetaldehyde:NAD+ oxidoreductase, EC 1.2.1.3, 1.1.1.70
   H2O + NAD + 2-Chloroethanal ⇌ 2 H+ + NADH + Chloroacetic acid  (cytosol)
   Genes: NC_022997_1_1481145_1479736 or NC_022997_1_2173845_2172439 or NC_022997_1_2432371_2430950 or NC_022997_1_2652127_2653641
   KEGG R05286; MetaNetX MNXR109457

25. rxn03639, EC 1.4.3.22
   H2O + O2 + N-Methylputrescine → H2O2 + NH3 + 4-Methylaminobutanal  (cytosol)
   KEGG R05334; MetaNetX MNXR109492

26. Aldehyde:NAD+ oxidoreductase, EC 1.2.1.3, 1.1.1.70
   H2O + NAD + Perillaldehyde ⇌ 2 H+ + NADH + Perillic acid  (cytosol)
   Genes: NC_022997_1_1481145_1479736 or NC_022997_1_2173845_2172439 or NC_022997_1_2432371_2430950 or NC_022997_1_2652127_2653641
   KEGG R06366; MetaNetX MNXR110183

27. 1-octanal dehydrogenase (NAD+), EC 1.2.1.3, 1.1.1.70
   H2O + NAD + octanal ⇌ 2 H+ + NADH + octanoate  (cytosol)
   Genes: NC_022997_1_1481145_1479736 or NC_022997_1_2173845_2172439 or NC_022997_1_2432371_2430950 or NC_022997_1_2652127_2653641
   MetaNetX MNXR95760

28. fatty aldehyde dehydrogenase, EC 1.2.1.3, 1.1.1.70
   H2O + NAD + 1-Octanal ⇌ 2 H+ + NADH + octanoate  (cytosol)
   Genes: NC_022997_1_1481145_1479736 or NC_022997_1_2173845_2172439 or NC_022997_1_2432371_2430950 or NC_022997_1_2652127_2653641

29. 3-Butyn-1-al:NAD+ oxidoreductase, EC 1.2.1.3, 1.1.1.70
   H2O + NAD + 3-Butyn-1-al ⇌ 2 H+ + NADH + 3-Butynoate  (cytosol)
   Genes: NC_022997_1_1481145_1479736 or NC_022997_1_2173845_2172439 or NC_022997_1_2432371_2430950 or NC_022997_1_2652127_2653641

Subsystem: histamine degradation